# Cardiolipin Biosynthesis CL(i-13:0/18:2(9Z,11Z)/i-13:0/a-21:0) (SMP0055068, PW055976)

Organism: Homo sapiens
Category: Disease

## Summary
Cardiolipin (CL) is an important component of the inner mitochondrial membrane where it constitutes about 20% of the total lipid composition. It is essential for the optimal function of numerous enzymes that are involved in mitochondrial energy metabolism. (Wikipedia) Cardiolipin biosynthesis occurs mainly in the mitochondria, but there also exists an alternative synthesis route for CDP-diacylglycerol that takes place in the endoplasmic reticulum. This second route may supplement this pathway. All membrane-localized enzymes are coloured dark green in the image. First, dihydroxyacetone phosphate (or glycerone phosphate) from glycolysis is used by the cytosolic enzyme glycerol-3-phosphate dehydrogenase [NAD(+)] to synthesize sn-glycerol 3-phosphate. Second, the mitochondrial outer membrane enzyme glycerol-3-phosphate acyltransferase esterifies an acyl-group to the sn-1 position of sn-glycerol 3-phosphate to form 1-acyl-sn-glycerol 3-phosphate (lysophosphatidic acid or LPA). Third, the enzyme 1-acyl-sn-glycerol-3-phosphate acyltransferase converts LPA into phosphatidic acid (PA or 1,2-diacyl-sn-glycerol 3-phosphate) by esterifying an acyl-group to the sn-2 position of the glycerol backbone. PA is then transferred to the inner mitochondrial membrane to continue cardiolipin synthesis. Fourth, magnesium-dependent phosphatidate cytidylyltransferase catalyzes the conversion of PA into CDP-diacylglycerol. Fifth, CDP-diacylglycerol--glycerol-3-phosphate 3-phosphatidyltransferase synthesizes phosphatidylglycerophosphate (PGP). Sixth, phosphatidylglycerophosphatase and protein-tyrosine phosphatase dephosphorylates PGP to form phosphatidylglycerol (PG). Last, cardiolipin synthase catalyzes the synthesis of cardiolipin by transferring a phosphatidyl group from a second CDP-diacylglycerol to PG. It requires a divalent metal cation cofactor. Newly synthesized cardiolipins undergo remodeling, a process carried out by the enzyme tafazzin. A mutated tafazzin gene disrupts this post-synthetic remodeling and causes Barth syndrome (BTHS), an X-linked human disease (PMID: 16973164). BTHS patients seem to lack acyl specificity and consequently, many potential cardiolipin species can exist (PMID: 16226238).

## Proteins
Phosphatidate cytidylyltransferase 2 (CDS2, O95674); Cardiolipin synthase (CRLS1, Q9UJA2); CDP-diacylglycerol--glycerol-3-phosphate 3-phosphatidyltransferase, mitochondrial (PGS1, Q32NB8); Glycerol-3-phosphate acyltransferase 1, mitochondrial (GPAM, Q9HCL2); Glycerol-3-phosphate dehydrogenase [NAD(+)], cytoplasmic (GPD1, P21695); Phosphatidylglycerophosphatase and protein-tyrosine phosphatase 1 (PTPMT1, Q8WUK0); 1-acyl-sn-glycerol-3-phosphate acyltransferase epsilon (AGPAT5, Q9NUQ2)

## Metabolites
(9Z,11Z)-Octadecadienoyl-CoA; CDP-DG(i-13:0/18:2(9Z,11Z)); CDP-DG(i-13:0/a-21:0); CL(i-13:0/18:2(9Z,11Z)/i-13:0/a-21:0); Coenzyme A; Cytidine monophosphate; Cytidine triphosphate; Dihydroxyacetone phosphate; Glycerol 3-phosphate; Hydrogen Ion; Isotridecanoyl-CoA; LPA(i-13:0/0:0); NAD; NADH; PA(i-13:0/18:2(9Z,11Z)); PG(i-13:0/18:2(9Z,11Z)); PGP(i-13:0/18:2(9Z,11Z)); Phosphate; Pyrophosphate; Water

## Steps
1. NADH + Dihydroxyacetone phosphate + Hydrogen Ion => NAD + Glycerol 3-phosphate; catalysed by Glycerol-3-phosphate dehydrogenase [NAD(+)], cytoplasmic (GPD1)
2. Isotridecanoyl-CoA + Glycerol 3-phosphate => Coenzyme A + LPA(i-13:0/0:0); catalysed by Glycerol-3-phosphate acyltransferase 1, mitochondrial (GPAM)
3. LPA(i-13:0/0:0) + (9Z,11Z)-Octadecadienoyl-CoA => PA(i-13:0/18:2(9Z,11Z)) + Coenzyme A; catalysed by 1-acyl-sn-glycerol-3-phosphate acyltransferase epsilon (AGPAT5)
4. PA(i-13:0/18:2(9Z,11Z)) + Cytidine triphosphate => CDP-DG(i-13:0/18:2(9Z,11Z)) + Pyrophosphate; catalysed by Phosphatidate cytidylyltransferase 2 (CDS2); EC 2.7.7.41
5. CDP-DG(i-13:0/18:2(9Z,11Z)) + Glycerol 3-phosphate => Cytidine monophosphate + PGP(i-13:0/18:2(9Z,11Z)); catalysed by CDP-diacylglycerol--glycerol-3-phosphate 3-phosphatidyltransferase, mitochondrial (PGS1); EC 2.7.8.5
6. Water + PGP(i-13:0/18:2(9Z,11Z)) => PG(i-13:0/18:2(9Z,11Z)) + Phosphate; catalysed by Phosphatidylglycerophosphatase and protein-tyrosine phosphatase 1 (PTPMT1)
7. PG(i-13:0/18:2(9Z,11Z)) + CDP-DG(i-13:0/a-21:0) => Cytidine monophosphate + CL(i-13:0/18:2(9Z,11Z)/i-13:0/a-21:0); catalysed by Cardiolipin synthase (CRLS1)

## Linked pathways
Glycolysis via Dihydroxyacetone phosphate

## References
PMID 16678169, PMID 21173190, PMID 22409430, PMID 18238778, PMID 16460752, PMID 24549054, PMID 7772607, PMID 14702039, PMID 17974005